# Cardiolipin Biosynthesis CL(16:0/16:0/a-21:0/i-22:0) (SMP0664025)

Organism: Rattus norvegicus
Category: Metabolite Pathway / Metabolic
Propagated by homology from SMP0223510

## Summary
Cardiolipin (CL) is an important component of the inner mitochondrial membrane where it constitutes about 20% of the total lipid composition. It is essential for the optimal function of numerous enzymes that are involved in mitochondrial energy metabolism (Wikipedia). Cardiolipin biosynthesis occurs mainly in the mitochondria, but there also exists an alternative synthesis route for CDP-diacylglycerol that takes place in the endoplasmic reticulum. This second route may supplement this pathway. All membrane-localized enzymes are coloured dark green in the image. First, dihydroxyacetone phosphate (or glycerone phosphate) from glycolysis is used by the cytosolic enzyme glycerol-3-phosphate dehydrogenase [NAD(+)] to synthesize sn-glycerol 3-phosphate. Second, the mitochondrial outer membrane enzyme glycerol-3-phosphate acyltransferase esterifies an acyl-group to the sn-1 position of sn-glycerol 3-phosphate to form 1-acyl-sn-glycerol 3-phosphate (lysophosphatidic acid or LPA). Third, the enzyme 1-acyl-sn-glycerol-3-phosphate acyltransferase converts LPA into phosphatidic acid (PA or 1,2-diacyl-sn-glycerol 3-phosphate) by esterifying an acyl-group to the sn-2 position of the glycerol backbone. PA is then transferred to the inner mitochondrial membrane to continue cardiolipin synthesis. Fourth, magnesium-dependent phosphatidate cytidylyltransferase catalyzes the conversion of PA into CDP-diacylglycerol. Fifth, CDP-diacylglycerol--glycerol-3-phosphate 3-phosphatidyltransferase synthesizes phosphatidylglycerophosphate (PGP). Sixth, phosphatidylglycerophosphatase and protein-tyrosine phosphatase dephosphorylates PGP to form phosphatidylglycerol (PG). Last, cardiolipin synthase catalyzes the synthesis of cardiolipin by transferring a phosphatidyl group from a second CDP-diacylglycerol to PG. It requires a divalent metal cation cofactor.

## References
PMID 15057822, PMID 22673903, PMID 15489334, PMID 15632090